# Biosynthesis of amino acids - Cryptococcus bacillisporus
KEGG pathway cbas01230
Organism: Cryptococcus bacillisporus (Eukaryotes > Fungi > Basidiomycetes > Tremellomycetes)
The steps and any description are KEGG's general ones. This genome's genes are matched to them by orthology.
Class: Pathway map

## Valine/isoleucine biosynthesis, pyruvate => valine / 2-oxobutanoate => isoleucine (module M00019, complete in this genome)
1) Pyruvate => (S)-2-Acetolactate. (S)-2-Acetolactate + CO2 <=> 2 Pyruvate (R00226, EC 2.2.1.6). Catalysed by acetolactate synthase I/II/III large subunit: I312_102642 (91982689); acetolactate synthase I/III small subunit: I312_106480 (91986523).
2) (S)-2-Acetolactate <=> 3-Hydroxy-3-methyl-2-oxobutanoic acid (R05071, EC 1.1.1.86). Catalysed by ketol-acid reductoisomerase: I312_103928 (91983973).
3) 3-Hydroxy-3-methyl-2-oxobutanoic acid => (R)-2,3-Dihydroxy-3-methylbutanoate. (R)-2,3-Dihydroxy-3-methylbutanoate + NADP+ <=> 3-Hydroxy-3-methyl-2-oxobutanoic acid + NADPH + H+ (R04440, EC 1.1.1.86). Catalysed by ketol-acid reductoisomerase: I312_103928.
Alternative to steps 2-3: (S)-2-Acetolactate => (R)-2,3-Dihydroxy-3-methylbutanoate. (R)-2,3-Dihydroxy-3-methylbutanoate + NADP+ <=> (S)-2-Acetolactate + NADPH + H+ (R04439, EC 1.1.1.86). Catalysed by ketol-acid reductoisomerase: I312_103928.
4) (R)-2,3-Dihydroxy-3-methylbutanoate => 3-Methyl-2-oxobutanoic acid. (R)-2,3-Dihydroxy-3-methylbutanoate <=> 3-Methyl-2-oxobutanoic acid + H2O (R04441, EC 4.2.1.9). Catalysed by dihydroxy-acid dehydratase: I312_105686 (91985731).
5) 3-Methyl-2-oxobutanoic acid <=> L-Valine. L-Valine + 2-Oxoglutarate <=> 3-Methyl-2-oxobutanoic acid + L-Glutamate (R01214, EC 2.6.1.42). Catalysed by branched-chain amino acid aminotransferase: I312_105865 (91985910), I312_106532 (91986575).
6) New starting compound: 2-Oxobutanoate => (S)-2-Aceto-2-hydroxybutanoate. Pyruvate + 2-Oxobutanoate <=> (S)-2-Aceto-2-hydroxybutanoate + CO2 (R08648, EC 2.2.1.6). Catalysed by acetolactate synthase I/II/III large subunit: I312_102642; acetolactate synthase I/III small subunit: I312_106480.
7) (S)-2-Aceto-2-hydroxybutanoate <=> (R)-3-Hydroxy-3-methyl-2-oxopentanoate (R05069, EC 1.1.1.86). Catalysed by ketol-acid reductoisomerase: I312_103928.
8) (R)-3-Hydroxy-3-methyl-2-oxopentanoate => (R)-2,3-Dihydroxy-3-methylpentanoate. (R)-2,3-Dihydroxy-3-methylpentanoate + NADP+ <=> (R)-3-Hydroxy-3-methyl-2-oxopentanoate + NADPH + H+ (R05068, EC 1.1.1.86). Catalysed by ketol-acid reductoisomerase: I312_103928.
9) (R)-2,3-Dihydroxy-3-methylpentanoate => (S)-3-Methyl-2-oxopentanoic acid. (R)-2,3-Dihydroxy-3-methylpentanoate <=> (S)-3-Methyl-2-oxopentanoic acid + H2O (R05070, EC 4.2.1.9). Catalysed by dihydroxy-acid dehydratase: I312_105686.
10) (S)-3-Methyl-2-oxopentanoic acid <=> L-Isoleucine. L-Isoleucine + 2-Oxoglutarate <=> (S)-3-Methyl-2-oxopentanoic acid + L-Glutamate (R02199, EC 2.6.1.42). Catalysed by branched-chain amino acid aminotransferase: I312_105865, I312_106532.

## Histidine biosynthesis, PRPP => histidine (module M00026, complete in this genome)
1) 5-Phospho-alpha-D-ribose 1-diphosphate => 1-(5-Phospho-D-ribosyl)-ATP. 1-(5-Phospho-D-ribosyl)-ATP + Diphosphate <=> ATP + 5-Phospho-alpha-D-ribose 1-diphosphate (R01071, EC 2.4.2.17). Catalysed by ATP phosphoribosyltransferase: I312_100518 (91980566).
2) 1-(5-Phospho-D-ribosyl)-ATP => Phosphoribosyl-AMP. 1-(5-Phospho-D-ribosyl)-ATP + H2O <=> Phosphoribosyl-AMP + Diphosphate (R04035, EC 3.6.1.31). Catalysed by phosphoribosyl-ATP pyrophosphohydrolase / phosphoribosyl-AMP cyclohydrolase / histidinol dehydrogenase: I312_103620 (91983665).
3) Phosphoribosyl-AMP => 5-(5-Phospho-D-ribosylaminoformimino)-1-(5-phosphoribosyl)-imidazole-4-carboxamide. Phosphoribosyl-AMP + H2O <=> 5-(5-Phospho-D-ribosylaminoformimino)-1-(5-phosphoribosyl)-imidazole-4-carboxamide (R04037, EC 3.5.4.19). Catalysed by phosphoribosyl-ATP pyrophosphohydrolase / phosphoribosyl-AMP cyclohydrolase / histidinol dehydrogenase: I312_103620.
4) 5-(5-Phospho-D-ribosylaminoformimino)-1-(5-phosphoribosyl)-imidazole-4-carboxamide <=> N-(5'-Phospho-D-1'-ribulosylformimino)-5-amino-1-(5''-phospho-D-ribosyl)-4-imidazolecarboxamide (R04640, EC 5.3.1.16). Catalysed by phosphoribosylformimino-5-aminoimidazole carboxamide ribotide isomerase: I312_102924 (91982970).
5) N-(5'-Phospho-D-1'-ribulosylformimino)-5-amino-1-(5''-phospho-D-ribosyl)-4-imidazolecarboxamide => D-erythro-1-(Imidazol-4-yl)glycerol 3-phosphate. N-(5'-Phospho-D-1'-ribulosylformimino)-5-amino-1-(5''-phospho-D-ribosyl)-4-imidazolecarboxamide + L-Glutamine <=> D-erythro-1-(Imidazol-4-yl)glycerol 3-phosphate + 1-(5'-Phosphoribosyl)-5-amino-4-imidazolecarboxamide + L-Glutamate (R04558, EC 4.3.2.10). Catalysed by imidazole glycerol-phosphate synthase: I312_100973 (91981021).
6) D-erythro-1-(Imidazol-4-yl)glycerol 3-phosphate => 3-(Imidazol-4-yl)-2-oxopropyl phosphate. Reaction R03457. No gene is listed for this step.
7) 3-(Imidazol-4-yl)-2-oxopropyl phosphate => L-Histidinol phosphate. L-Histidinol phosphate + 2-Oxoglutarate <=> 3-(Imidazol-4-yl)-2-oxopropyl phosphate + L-Glutamate (R03243, EC 2.6.1.9). Catalysed by histidinol-phosphate aminotransferase: I312_101351 (91981399).
8) L-Histidinol phosphate => L-Histidinol. L-Histidinol phosphate + H2O <=> L-Histidinol + Orthophosphate (R03013, EC 3.1.3.15). Catalysed by histidinol-phosphatase (PHP family): I312_102164 (91982212).
9) L-Histidinol => L-Histidinal. L-Histidinol + NAD+ <=> L-Histidinal + NADH + H+ (R03012, EC 1.1.1.23). Catalysed by phosphoribosyl-ATP pyrophosphohydrolase / phosphoribosyl-AMP cyclohydrolase / histidinol dehydrogenase: I312_103620.
10) L-Histidinal => L-Histidine. L-Histidinal + H2O + NAD+ <=> L-Histidine + NADH + H+ (R01163, EC 1.1.1.23). Catalysed by phosphoribosyl-ATP pyrophosphohydrolase / phosphoribosyl-AMP cyclohydrolase / histidinol dehydrogenase: I312_103620.

## Lysine biosynthesis, AAA pathway, 2-oxoglutarate => 2-aminoadipate => lysine (module M00030, complete in this genome)
1) 2-Oxoglutarate + Acetyl-CoA => (R)-2-Hydroxybutane-1,2,4-tricarboxylate. Acetyl-CoA + H2O + 2-Oxoglutarate <=> (R)-2-Hydroxybutane-1,2,4-tricarboxylate + CoA (R00271, EC 2.3.3.14). Catalysed by homocitrate synthase: I312_100546 (91980594).
2) (R)-2-Hydroxybutane-1,2,4-tricarboxylate => (Z)-But-1-ene-1,2,4-tricarboxylate. (R)-2-Hydroxybutane-1,2,4-tricarboxylate <=> (Z)-But-1-ene-1,2,4-tricarboxylate + H2O (R03444, EC 4.2.1.-). Catalysed by homoaconitase: I312_106034 (91986078).
3) (Z)-But-1-ene-1,2,4-tricarboxylate => Homoisocitrate. Homoisocitrate <=> (Z)-But-1-ene-1,2,4-tricarboxylate + H2O (R04371, EC 4.2.1.36). Catalysed by homoaconitate hydratase: I312_105489 (91985534).
4) Homoisocitrate => 2-Oxoadipate. Homoisocitrate + NAD+ <=> 2-Oxoadipate + CO2 + NADH + H+ (R01934, EC 1.1.1.87). Catalysed by homoisocitrate dehydrogenase: I312_100272 (91980320).
5) 2-Oxoadipate <=> L-2-Aminoadipate. L-2-Aminoadipate + 2-Oxoglutarate <=> 2-Oxoadipate + L-Glutamate (R01939, EC 2.6.1.39). Catalysed by aromatic amino acid aminotransferase I / 2-aminoadipate transaminase: I312_101347 (91981395).
6) L-2-Aminoadipate => L-2-Aminoadipate adenylate. L-2-Aminoadipate + ATP <=> L-2-Aminoadipate adenylate + Diphosphate (R03098, EC 1.2.1.95). Catalysed by L-2-aminoadipate reductase: I312_104705 (91984750).
7) L-2-Aminoadipate adenylate => alpha-Aminoadipoyl-S-acyl enzyme. L-2-Aminoadipate adenylate + Holo-Lys2 <=> alpha-Aminoadipoyl-S-acyl enzyme + AMP (R04863, EC 1.2.1.95). Catalysed by L-2-aminoadipate reductase: I312_104705.
8) alpha-Aminoadipoyl-S-acyl enzyme => L-2-Aminoadipate 6-semialdehyde. alpha-Aminoadipoyl-S-acyl enzyme + NADPH + H+ <=> L-2-Aminoadipate 6-semialdehyde + Holo-Lys2 + NADP+ (R04390, EC 1.2.1.95). Catalysed by L-2-aminoadipate reductase: I312_104705.
9) L-2-Aminoadipate 6-semialdehyde => N6-(L-1,3-Dicarboxypropyl)-L-lysine. N6-(L-1,3-Dicarboxypropyl)-L-lysine + NADP+ + H2O <=> L-Glutamate + L-2-Aminoadipate 6-semialdehyde + NADPH + H+ (R02315, EC 1.5.1.10). Catalysed by spermidine synthase / saccharopine dehydrogenase (NADP+, L-glutamate-forming): I312_104811 (91984856).
10) N6-(L-1,3-Dicarboxypropyl)-L-lysine => L-Lysine. N6-(L-1,3-Dicarboxypropyl)-L-lysine + NAD+ + H2O <=> L-Lysine + 2-Oxoglutarate + NADH + H+ (R00715, EC 1.5.1.7). Catalysed by saccharopine dehydrogenase (NAD+, L-lysine forming): I312_103637 (91983682).

## Glycolysis, core module involving three-carbon compounds (module M00002, complete in this genome)
1) Glycerone phosphate <=> D-Glyceraldehyde 3-phosphate. D-Glyceraldehyde 3-phosphate <=> Glycerone phosphate (R01015, EC 5.3.1.1). Catalysed by triosephosphate isomerase (TIM): I312_104672 (91984717).
2) D-Glyceraldehyde 3-phosphate <=> 3-Phospho-D-glyceroyl phosphate. D-Glyceraldehyde 3-phosphate + Orthophosphate + NAD+ <=> 3-Phospho-D-glyceroyl phosphate + NADH + H+ (R01061, EC 1.2.1.12). Catalysed by glyceraldehyde 3-phosphate dehydrogenase (phosphorylating): I312_103985 (91984030), I312_106191 (91986234).
3) 3-Phospho-D-glyceroyl phosphate <=> 3-Phospho-D-glycerate. ATP + 3-Phospho-D-glycerate <=> ADP + 3-Phospho-D-glyceroyl phosphate (R01512, EC 2.7.2.3). Catalysed by phosphoglycerate kinase: I312_104924 (91984969).
4) 3-Phospho-D-glycerate <=> 2-Phospho-D-glycerate. 2-Phospho-D-glycerate <=> 3-Phospho-D-glycerate (R01518, EC 5.4.2.12). Catalysed by 2,3-bisphosphoglycerate-independent phosphoglycerate mutase: I312_105516 (91985561).
5) 2-Phospho-D-glycerate <=> Phosphoenolpyruvate. 2-Phospho-D-glycerate <=> Phosphoenolpyruvate + H2O (R00658, EC 4.2.1.11). Catalysed by enolase 1/2/3: I312_102368 (91982415).
6) Phosphoenolpyruvate => Pyruvate. ATP + Pyruvate <=> ADP + Phosphoenolpyruvate (R00200, EC 2.7.1.40). Catalysed by pyruvate kinase: I312_101989 (91982037).

## Threonine biosynthesis, aspartate => homoserine => threonine (module M00018, complete in this genome)
1) L-Aspartate => 4-Phospho-L-aspartate. ATP + L-Aspartate <=> ADP + 4-Phospho-L-aspartate (R00480, EC 2.7.2.4). Catalysed by aspartate kinase: I312_103312 (91983357).
2) 4-Phospho-L-aspartate => L-Aspartate 4-semialdehyde. L-Aspartate 4-semialdehyde + Orthophosphate + NADP+ <=> 4-Phospho-L-aspartate + NADPH + H+ (R02291, EC 1.2.1.11). Catalysed by aspartate-semialdehyde dehydrogenase: I312_102655 (91982702).
3) L-Aspartate 4-semialdehyde => L-Homoserine. L-Homoserine + NAD+ <=> L-Aspartate 4-semialdehyde + NADH + H+ (R01773, EC 1.1.1.3). Catalysed by homoserine dehydrogenase: I312_103442 (91983487). Alternatively: L-Homoserine + NADP+ <=> L-Aspartate 4-semialdehyde + NADPH + H+ (R01775, EC 1.1.1.3). Catalysed by homoserine dehydrogenase: I312_103442.
4) L-Homoserine => O-Phospho-L-homoserine. ATP + L-Homoserine <=> ADP + O-Phospho-L-homoserine (R01771, EC 2.7.1.39). Catalysed by homoserine kinase: I312_103112 (91983157).
5) O-Phospho-L-homoserine => L-Threonine. O-Phospho-L-homoserine + H2O <=> L-Threonine + Orthophosphate (R01466, EC 4.2.3.1). Catalysed by threonine synthase: I312_102956 (91983002).

## Tryptophan biosynthesis, chorismate => tryptophan (module M00023, complete in this genome)
1) Chorismate => Anthranilate. Chorismate + Ammonia <=> Anthranilate + Pyruvate + H2O (R00985, EC 4.1.3.27). Catalysed by anthranilate synthase component I: I312_104010 (91984055); anthranilate synthase / indole-3-glycerol phosphate synthase / phosphoribosylanthranilate isomerase: I312_106215 (91986258). Alternatively: Chorismate + L-Glutamine <=> Anthranilate + Pyruvate + L-Glutamate (R00986, EC 4.1.3.27). Catalysed by anthranilate synthase component I: I312_104010; anthranilate synthase / indole-3-glycerol phosphate synthase / phosphoribosylanthranilate isomerase: I312_106215.
2) Anthranilate => N-(5-Phospho-D-ribosyl)anthranilate. Reaction R01073. No gene is listed for this step.
3) N-(5-Phospho-D-ribosyl)anthranilate <=> 1-(2-Carboxyphenylamino)-1-deoxy-D-ribulose 5-phosphate (R03509, EC 5.3.1.24). Catalysed by anthranilate synthase / indole-3-glycerol phosphate synthase / phosphoribosylanthranilate isomerase: I312_106215.
4) 1-(2-Carboxyphenylamino)-1-deoxy-D-ribulose 5-phosphate => Indoleglycerol phosphate. 1-(2-Carboxyphenylamino)-1-deoxy-D-ribulose 5-phosphate <=> Indoleglycerol phosphate + CO2 + H2O (R03508, EC 4.1.1.48). Catalysed by anthranilate synthase / indole-3-glycerol phosphate synthase / phosphoribosylanthranilate isomerase: I312_106215.
5) Indoleglycerol phosphate => L-Tryptophan. L-Serine + Indoleglycerol phosphate <=> L-Tryptophan + D-Glyceraldehyde 3-phosphate + H2O (R02722, EC 4.2.1.20). Catalysed by tryptophan synthase: I312_101071 (91981119).

## Pentose phosphate pathway, non-oxidative phase, fructose-6P => ribose-5P (module M00007, complete in this genome)
1) D-Fructose 6-phosphate + D-Glyceraldehyde 3-phosphate <=> D-Erythrose 4-phosphate + D-Xylulose 5-phosphate (R01067, EC 2.2.1.1). Catalysed by transketolase: I312_100571 (91980619).
2) D-Erythrose 4-phosphate + D-Fructose 6-phosphate <=> Sedoheptulose 7-phosphate + D-Glyceraldehyde 3-phosphate. Sedoheptulose 7-phosphate + D-Glyceraldehyde 3-phosphate <=> D-Erythrose 4-phosphate + D-Fructose 6-phosphate (R08575, EC 2.2.1.2). Catalysed by transaldolase: I312_101563 (91981611), I312_105220 (91985265).
3) Sedoheptulose 7-phosphate + D-Glyceraldehyde 3-phosphate <=> D-Ribose 5-phosphate + D-Xylulose 5-phosphate (R01641, EC 2.2.1.1). Catalysed by transketolase: I312_100571.
4) D-Xylulose 5-phosphate <=> D-Ribulose 5-phosphate. D-Ribulose 5-phosphate <=> D-Xylulose 5-phosphate (R01529, EC 5.1.3.1). Catalysed by ribulose-phosphate 3-epimerase: I312_101035 (91981083).
5) D-Ribulose 5-phosphate <=> D-Ribose 5-phosphate. D-Ribose 5-phosphate <=> D-Ribulose 5-phosphate (R01056, EC 5.3.1.6). Catalysed by ribose 5-phosphate isomerase A: I312_103515 (91983560); ribose 5-phosphate isomerase B: I312_100885 (91980933).

## Ornithine biosynthesis, glutamate => ornithine (module M00028, complete in this genome)
1) L-Glutamate => N-Acetyl-L-glutamate. Acetyl-CoA + L-Glutamate <=> CoA + N-Acetyl-L-glutamate (R00259, EC 2.3.1.1). Catalysed by amino-acid N-acetyltransferase: I312_102130 (91982178).
2) N-Acetyl-L-glutamate => N-Acetyl-L-glutamate 5-phosphate. ATP + N-Acetyl-L-glutamate <=> ADP + N-Acetyl-L-glutamate 5-phosphate (R02649, EC 2.7.2.8). Catalysed by N-acetyl-gamma-glutamyl-phosphate reductase / acetylglutamate kinase: I312_103900 (91983945).
3) N-Acetyl-L-glutamate 5-phosphate => N-Acetyl-L-glutamate 5-semialdehyde. N-Acetyl-L-glutamate 5-semialdehyde + Orthophosphate + NADP+ <=> N-Acetyl-L-glutamate 5-phosphate + NADPH + H+ (R03443, EC 1.2.1.38). Catalysed by N-acetyl-gamma-glutamyl-phosphate reductase / acetylglutamate kinase: I312_103900.
4) N-Acetyl-L-glutamate 5-semialdehyde => N-Acetylornithine. N-Acetylornithine + 2-Oxoglutarate <=> N-Acetyl-L-glutamate 5-semialdehyde + L-Glutamate (R02283, EC 2.6.1.11). Catalysed by acetylornithine aminotransferase: I312_101099 (91981147).
5) N-Acetylornithine => L-Ornithine. Reaction R00669 or R02282. No gene is listed for this step.

## Citrate cycle, first carbon oxidation, oxaloacetate => 2-oxoglutarate (module M00010, complete in this genome)
1) Oxaloacetate + Acetyl-CoA => Citrate. Citrate + CoA <=> Acetyl-CoA + H2O + Oxaloacetate (R00351, EC 2.3.3.1). Catalysed by citrate synthase: I312_102436 (91982483).
2) Citrate => Isocitrate. Citrate <=> cis-Aconitate + H2O (R01325, EC 4.2.1.3). Catalysed by aconitate hydratase: I312_100407 (91980455), I312_104856 (91984901). Then: Isocitrate <=> cis-Aconitate + H2O (R01900, EC 4.2.1.3). Catalysed by aconitate hydratase: I312_100407, I312_104856. Alternatively: Citrate <=> Isocitrate (R01324, EC 4.2.1.3). Catalysed by aconitate hydratase: I312_100407, I312_104856.
3) Isocitrate => 2-Oxoglutarate. Isocitrate + NADP+ <=> Oxalosuccinate + NADPH + H+ (R01899, EC 1.1.1.42). Catalysed by isocitrate dehydrogenase: I312_101459 (91981507). Then: Oxalosuccinate <=> 2-Oxoglutarate + CO2 (R00268, EC 1.1.1.42). Catalysed by isocitrate dehydrogenase: I312_101459. Alternatively: Isocitrate + NADP+ <=> 2-Oxoglutarate + CO2 + NADPH + H+ (R00267, EC 1.1.1.42). Catalysed by isocitrate dehydrogenase: I312_101459. Alternatively: Isocitrate + NAD+ <=> 2-Oxoglutarate + CO2 + NADH + H+ (R00709, EC 1.1.1.41). Catalysed by isocitrate dehydrogenase (NAD+): I312_101244 (91981292), I312_103440 (91983485).

## Tyrosine biosynthesis, chorismate => HPP => tyrosine (module M00025, complete in this genome)
1) Chorismate <=> Prephenate (R01715, EC 5.4.99.5). Catalysed by chorismate mutase: I312_105929 (91985973).
2) Prephenate => 3-(4-Hydroxyphenyl)pyruvate. Prephenate + NADP+ <=> 3-(4-Hydroxyphenyl)pyruvate + CO2 + NADPH + H+ (R01730, EC 1.3.1.13). Catalysed by prephenate dehydrogenase (NADP+): I312_105209 (91985254).
3) 3-(4-Hydroxyphenyl)pyruvate => L-Tyrosine. L-Tyrosine + 2-Oxoglutarate <=> 3-(4-Hydroxyphenyl)pyruvate + L-Glutamate (R00734, EC 2.6.1.1, 2.6.1.5, 2.6.1.57, 2.6.1.9). Catalysed by histidinol-phosphate aminotransferase: I312_101351; aromatic amino acid aminotransferase I / 2-aminoadipate transaminase: I312_101347; aspartate aminotransferase, mitochondrial: I312_105943 (91985987), I312_106415 (91986458).

## Proline biosynthesis, glutamate => proline (module M00015, complete in this genome)
1) L-Glutamate => L-Glutamyl 5-phosphate. ATP + L-Glutamate <=> ADP + L-Glutamyl 5-phosphate (R00239, EC 2.7.2.11). Catalysed by glutamate 5-kinase: I312_105579 (91985624).
2) L-Glutamyl 5-phosphate => L-Glutamate 5-semialdehyde. L-Glutamate 5-semialdehyde + Orthophosphate + NADP+ <=> L-Glutamyl 5-phosphate + NADPH + H+ (R03313, EC 1.2.1.41). Catalysed by glutamate-5-semialdehyde dehydrogenase: I312_100793 (91980841).
3) L-Glutamate 5-semialdehyde => (S)-1-Pyrroline-5-carboxylate. L-Glutamate 5-semialdehyde <=> (S)-1-Pyrroline-5-carboxylate + H2O (R03314). Non-enzymatic.
4) (S)-1-Pyrroline-5-carboxylate => L-Proline. L-Proline + NADP+ <=> (S)-1-Pyrroline-5-carboxylate + NADPH + H+ (R01251, EC 1.5.1.2). Catalysed by pyrroline-5-carboxylate reductase: I312_103749 (91983794).

## Arginine biosynthesis, ornithine => arginine (module M00844, complete in this genome)
1) Carbamoyl phosphate + L-Ornithine => L-Citrulline. Carbamoyl phosphate + L-Ornithine <=> Orthophosphate + L-Citrulline (R01398, EC 2.1.3.3). Catalysed by ornithine carbamoyltransferase: I312_102116 (91982164).
2) L-Citrulline + L-Aspartate => N-(L-Arginino)succinate. ATP + L-Citrulline + L-Aspartate <=> AMP + Diphosphate + N-(L-Arginino)succinate (R01954, EC 6.3.4.5). Catalysed by argininosuccinate synthase: I312_106749 (91986792).
3) N-(L-Arginino)succinate => L-Arginine + Fumarate. N-(L-Arginino)succinate <=> Fumarate + L-Arginine (R01086, EC 4.3.2.1). Catalysed by argininosuccinate lyase: I312_102129 (91982177).

## Cysteine biosynthesis, homocysteine + serine => cysteine (module M00338, complete in this genome)
1) L-Serine + L-Homocysteine => L-Cystathionine. L-Serine + L-Homocysteine <=> L-Cystathionine + H2O (R01290, EC 4.2.1.22). Catalysed by cystathionine beta-synthase: I312_101084 (91981132).
2) L-Cystathionine => L-Cysteine. L-Cystathionine + H2O <=> L-Cysteine + Ammonia + 2-Oxobutanoate (R01001, EC 4.4.1.1). Catalysed by cystathionine gamma-lyase: I312_106450 (91986493).

## Methionine biosynthesis, aspartate => homoserine => methionine (module M00017, partly present)
1) L-Aspartate => 4-Phospho-L-aspartate. Reaction R00480 (I312_103312), as in step 1 of module M00018.
2) 4-Phospho-L-aspartate => L-Aspartate 4-semialdehyde. Reaction R02291 (I312_102655), as in step 2 of module M00018.
3) L-Aspartate 4-semialdehyde => L-Homoserine. Reaction R01773 (I312_103442), as in step 3 of module M00018. Alternatively: Reaction R01775 (I312_103442), as in step 3 of module M00018.
4) L-Homoserine => O-Succinyl-L-homoserine. Succinyl-CoA + L-Homoserine <=> CoA + O-Succinyl-L-homoserine (R01777, EC 2.3.1.46). Catalysed by homoserine O-acetyltransferase/O-succinyltransferase: I312_100655 (91980703).
5) O-Succinyl-L-homoserine => L-Cystathionine. O-Succinyl-L-homoserine + L-Cysteine <=> L-Cystathionine + Succinate (R03260, EC 2.5.1.48). Catalysed by cystathionine gamma-synthase: I312_101786 (91981834).
6) From the product of step 3: L-Homoserine => O-Phospho-L-homoserine. Reaction R01771 (I312_103112), as in step 4 of module M00018.
7) O-Phospho-L-homoserine => L-Cystathionine. Reaction R13363. No gene is listed for this step.
8) L-Cystathionine => L-Homocysteine. Reaction R01286. No gene is listed for this step.
9) L-Homocysteine => L-Methionine. 5-Methyltetrahydropteroyltri-L-glutamate + L-Homocysteine <=> Tetrahydropteroyltri-L-glutamate + L-Methionine (R04405, EC 2.1.1.14). Catalysed by 5-methyltetrahydropteroyltriglutamate--homocysteine methyltransferase: I312_105307 (91985352).

## Serine biosynthesis, glycerate-3P => serine (module M00020, partly present)
1) 3-Phospho-D-glycerate <=> 3-Phosphonooxypyruvate. 3-Phospho-D-glycerate + NAD+ <=> 3-Phosphonooxypyruvate + NADH + H+ (R01513, EC 1.1.1.95). Catalysed by D-3-phosphoglycerate dehydrogenase / 2-oxoglutarate reductase: I312_100939 (91980987).
2) 3-Phosphonooxypyruvate <=> O-Phospho-L-serine. O-Phospho-L-serine + 2-Oxoglutarate <=> 3-Phosphonooxypyruvate + L-Glutamate (R04173, EC 2.6.1.52). Catalysed by phosphoserine aminotransferase: I312_105593 (91985638).
3) O-Phospho-L-serine => L-Serine. Reaction R00582. No gene is listed for this step.

## Formaldehyde assimilation, ribulose monophosphate pathway (module M00345, partly present)
1) D-Ribulose 5-phosphate + Formaldehyde <=> D-arabino-Hex-3-ulose 6-phosphate. Reaction R05338. No gene is listed for this step.
2) D-arabino-Hex-3-ulose 6-phosphate <=> D-Fructose 6-phosphate. Reaction R05339. No gene is listed for this step.
3) D-Fructose 6-phosphate <=> D-Fructose 1,6-bisphosphate. ATP + D-Fructose 6-phosphate <=> ADP + D-Fructose 1,6-bisphosphate (R00756, EC 2.7.1.11). Catalysed by 6-phosphofructokinase 1: I312_100109 (91980157).
4) D-Fructose 1,6-bisphosphate <=> D-Glyceraldehyde 3-phosphate. D-Fructose 1,6-bisphosphate <=> Glycerone phosphate + D-Glyceraldehyde 3-phosphate (R01068, EC 4.1.2.13). Catalysed by fructose-bisphosphate aldolase, class II: I312_101854 (91981902), I312_103031 (91983077).

## Further reactions
L-Aspartate 4-semialdehyde => (2S,4S)-4-Hydroxy-2,3,4,5-tetrahydrodipicolinate. L-Aspartate 4-semialdehyde + Pyruvate <=> (2S,4S)-4-Hydroxy-2,3,4,5-tetrahydrodipicolinate + H2O (R10147, EC 4.3.3.7). Catalysed by 4-hydroxy-tetrahydrodipicolinate synthase: I312_103386 (91983431).
Phosphoenolpyruvate + D-Erythrose 4-phosphate => 2-Dehydro-3-deoxy-D-arabino-heptonate 7-phosphate. Phosphoenolpyruvate + D-Erythrose 4-phosphate + H2O <=> 2-Dehydro-3-deoxy-D-arabino-heptonate 7-phosphate + Orthophosphate (R01826, EC 2.5.1.54). Catalysed by 3-deoxy-7-phosphoheptulonate synthase: I312_100835 (91980883), I312_102101 (91982149), I312_103520 (91983565).
5-O-(1-Carboxyvinyl)-3-phosphoshikimate => Chorismate. 5-O-(1-Carboxyvinyl)-3-phosphoshikimate <=> Chorismate + Orthophosphate (R01714, EC 4.2.3.5). Catalysed by chorismate synthase: I312_105821 (91985866).
L-Threonine => 2-Oxobutanoate. L-Threonine <=> 2-Oxobutanoate + Ammonia (R00996, EC 4.3.1.19). Catalysed by threonine dehydratase: I312_105402 (91985447); L-serine/L-threonine ammonia-lyase: I312_104414 (91984459), I312_105526 (91985571).
L-Methionine => S-Adenosyl-L-methionine. Orthophosphate + Diphosphate + S-Adenosyl-L-methionine <=> ATP + L-Methionine + H2O (R00177, EC 2.5.1.6). Catalysed by S-adenosylmethionine synthetase: I312_101305 (91981353), I312_102843 (91982889).
L-Arginine => L-Ornithine + Urea. L-Arginine + H2O <=> L-Ornithine + Urea (R00551, EC 3.5.3.1). Catalysed by arginase: I312_104745 (91984790).
D-erythro-3-Methylmalate => 2-Oxobutanoate. 2-Oxobutanoate + CO2 + NADH + H+ <=> D-erythro-3-Methylmalate + NAD+ (R00994, EC 1.1.1.85). Catalysed by 3-isopropylmalate dehydrogenase: I312_101274 (91981322).
Phenylpyruvate => L-Phenylalanine. L-Phenylalanine + 2-Oxoglutarate <=> Phenylpyruvate + L-Glutamate (R00694, EC 2.6.1.1, 2.6.1.5, 2.6.1.57, 2.6.1.9). Catalysed by histidinol-phosphate aminotransferase: I312_101351; aromatic amino acid aminotransferase I / 2-aminoadipate transaminase: I312_101347; aspartate aminotransferase, mitochondrial: I312_105943, I312_106415.
O-Acetyl-L-serine + Hydrogen sulfide => L-Cysteine. O-Acetyl-L-serine + Hydrogen sulfide <=> L-Cysteine + Acetate (R00897, EC 2.5.1.47). Catalysed by cysteine synthase: I312_100752 (91980800), I312_105807 (91985852).
D-Ribose 5-phosphate => 5-Phospho-alpha-D-ribose 1-diphosphate. ATP + D-Ribose 5-phosphate <=> AMP + 5-Phospho-alpha-D-ribose 1-diphosphate (R01049, EC 2.7.6.1). Catalysed by ribose-phosphate pyrophosphokinase: I312_106155 (91986198).
Pyruvate => Oxaloacetate. ATP + Pyruvate + HCO3- <=> ADP + Orthophosphate + Oxaloacetate (R00344, EC 6.4.1.1). Catalysed by pyruvate carboxylase: I312_103740 (91983785).
3-Methyl-2-oxobutanoic acid => alpha-Isopropylmalate. alpha-Isopropylmalate + CoA <=> Acetyl-CoA + 3-Methyl-2-oxobutanoic acid + H2O (R01213, EC 2.3.3.13). Catalysed by 2-isopropylmalate synthase: I312_105685 (91985730).
alpha-Isopropylmalate => (2R,3S)-3-Isopropylmalate. (2R,3S)-3-Isopropylmalate <=> alpha-Isopropylmalate (R10170, EC 4.2.1.33). Catalysed by 3-isopropylmalate dehydratase: I312_102615 (91982662).
(2R,3S)-3-Isopropylmalate => 4-Methyl-2-oxopentanoate. (2R,3S)-3-Isopropylmalate + NAD+ <=> 4-Methyl-2-oxopentanoate + CO2 + NADH + H+ (R10052, EC 1.1.1.85). Catalysed by 3-isopropylmalate dehydrogenase: I312_101274.
L-Aspartate <=> Oxaloacetate. L-Aspartate + 2-Oxoglutarate <=> Oxaloacetate + L-Glutamate (R00355, EC 2.6.1.1). Catalysed by aspartate aminotransferase, mitochondrial: I312_105943, I312_106415.
L-Aspartate => L-Asparagine. ATP + L-Aspartate + L-Glutamine + H2O <=> AMP + Diphosphate + L-Asparagine + L-Glutamate (R00578, EC 6.3.5.4). Catalysed by asparagine synthase (glutamine-hydrolysing): I312_105623 (91985668).
L-Glutamate => L-Glutamine. ATP + L-Glutamate + Ammonia <=> ADP + Orthophosphate + L-Glutamine (R00253, EC 6.3.1.2). Catalysed by glutamine synthetase: I312_101008 (91981056), I312_101267 (91981315).
L-Threonine <=> Glycine. L-Threonine <=> Glycine + Acetaldehyde (R00751, EC 4.1.2.48). Catalysed by threonine aldolase: I312_102153 (91982201).
Glycine <=> L-Serine. 5,10-Methylenetetrahydrofolate + Glycine + H2O <=> Tetrahydrofolate + L-Serine (R00945, EC 2.1.2.1). Catalysed by glycine hydroxymethyltransferase: I312_100037 (91980085).
L-Serine => Pyruvate. L-Serine <=> Pyruvate + Ammonia (R00220, EC 4.3.1.17, 4.3.1.19). Catalysed by threonine dehydratase: I312_105402; L-serine/L-threonine ammonia-lyase: I312_104414, I312_105526.
L-2-Aminoadipate => L-2-Aminoadipate 6-semialdehyde. L-2-Aminoadipate 6-semialdehyde + NADP+ + AMP + Diphosphate <=> L-2-Aminoadipate + NADPH + H+ + ATP (R11679, EC 1.2.1.95). Catalysed by L-2-aminoadipate reductase: I312_104705.
2-Oxoglutarate <=> L-Glutamate. L-Alanine + 2-Oxoglutarate <=> Pyruvate + L-Glutamate (R00258, EC 2.6.1.2). Catalysed by alanine transaminase: I312_104847 (91984892).
(S)-1-Pyrroline-5-carboxylate => L-Proline. L-Proline + NAD+ <=> (S)-1-Pyrroline-5-carboxylate + NADH + H+ (R01248, EC 1.5.1.2). Catalysed by pyrroline-5-carboxylate reductase: I312_103749.
O-Phospho-L-serine => L-Cysteine. O-Phospho-L-serine + Hydrogen sulfide <=> L-Cysteine + Orthophosphate (R07274, EC 2.5.1.47). Catalysed by cysteine synthase: I312_100752, I312_105807.
L-Histidinol => L-Histidine. L-Histidinol + 2 NAD+ + H2O <=> L-Histidine + 2 NADH + 2 H+ (R01158, EC 1.1.1.23). Catalysed by phosphoribosyl-ATP pyrophosphohydrolase / phosphoribosyl-AMP cyclohydrolase / histidinol dehydrogenase: I312_103620.
L-Leucine <=> 4-Methyl-2-oxopentanoate. L-Leucine + 2-Oxoglutarate <=> 4-Methyl-2-oxopentanoate + L-Glutamate (R01090, EC 2.6.1.42). Catalysed by branched-chain amino acid aminotransferase: I312_105865, I312_106532.

## Other genes on the map
I312_103360 (91983405): glutamate synthase (NADH) [K00264; EC 1.4.1.14]

## Modules complete in this genome
Valine/isoleucine biosynthesis, pyruvate => valine / 2-oxobutanoate => isoleucine (M00019)
Shikimate pathway, phosphoenolpyruvate + erythrose-4P => chorismate (M00022)
Tryptophan biosynthesis, chorismate => tryptophan (M00023)
Tyrosine biosynthesis, chorismate => HPP => tyrosine (M00025)
Histidine biosynthesis, PRPP => histidine (M00026)
Ornithine biosynthesis, glutamate => ornithine (M00028)
Lysine biosynthesis, AAA pathway, 2-oxoglutarate => 2-aminoadipate => lysine (M00030)
Cysteine biosynthesis, homocysteine + serine => cysteine (M00338)
Citrate cycle, first carbon oxidation, oxaloacetate => 2-oxoglutarate (M00010)
Glycolysis, core module involving three-carbon compounds (M00002)
PRPP biosynthesis, ribose-5P => PRPP (M00005)
Lysine biosynthesis, 2-oxoglutarate => 2-oxoadipate (M00433)
Pentose phosphate pathway, non-oxidative phase, fructose-6P => ribose-5P (M00007)
Proline biosynthesis, glutamate => proline (M00015)
Threonine biosynthesis, aspartate => homoserine => threonine (M00018)
Isoleucine biosynthesis, threonine => 2-oxobutanoate => isoleucine (M00570)
Leucine biosynthesis, 2-oxoisovalerate => 2-oxoisocaproate (M00432)
Arginine biosynthesis, ornithine => arginine (M00844)
